Pathway: Metabolic pathways - Maribacter litopenaei (part 2 of 2)
KEGG pathway mlio01100
Organism: Maribacter litopenaei (Prokaryotes > Bacteria > Bacteroidota > Maribacter)
Projected from a reference pathway through KEGG orthologs, so not all of it need apply to this organism.
Only part of this genome's gene assignments is listed here.

[Further reactions]
  UDP-3-O-(3-hydroxytetradecanoyl)-N-acetylglucosamine <=> UDP-3-O-(3-hydroxytetradecanoyl)-D-glucosamine. UDP-3-O-(3-hydroxytetradecanoyl)-N-acetylglucosamine + H2O <=> UDP-3-O-(3-hydroxytetradecanoyl)-D-glucosamine + Acetate (R04587, EC 3.5.1.108). Catalysed by UDP-3-O-[3-hydroxymyristoyl] N-acetylglucosamine deacetylase / 3-hydroxyacyl-[acyl-carrier-protein] dehydratase: NYZ99_08940.
  UDP-2,3-bis(3-hydroxytetradecanoyl)glucosamine + Lipid X <=> Lipid A disaccharide. UDP-2,3-bis(3-hydroxytetradecanoyl)glucosamine + Lipid X <=> UDP + Lipid A disaccharide (R04606, EC 2.4.1.182). Catalysed by lipid-A-disaccharide synthase: lpxB (NYZ99_16965).
  Protoporphyrin <=> Heme. Protoporphyrin + Fe2+ <=> Heme + 2 H+ (R00310, EC 4.98.1.1). Catalysed by protoporphyrin/coproporphyrin ferrochelatase: hemH (NYZ99_00115).
  Enoylglutaryl-[acp] methyl ester <=> Glutaryl-[acp] methyl ester. Enoylglutaryl-[acp] methyl ester + NADPH + H+ <=> Glutaryl-[acp] methyl ester + NADP+ (R10118, EC 1.3.1.10). Catalysed by enoyl-[acyl-carrier protein] reductase I: NYZ99_09350.
  Enoylpimeloyl-[acp] methyl ester <=> Pimeloyl-[acyl-carrier protein] methyl ester. Enoylpimeloyl-[acp] methyl ester + NADPH + H+ <=> Pimeloyl-[acyl-carrier protein] methyl ester + NADP+ (R10122, EC 1.3.1.10). Catalysed by enoyl-[acyl-carrier protein] reductase I: NYZ99_09350.
  5-Amino-6-(1-D-ribitylamino)uracil + L-3,4-Dihydroxybutan-2-one 4-phosphate <=> 6,7-Dimethyl-8-(D-ribityl)lumazine. 5-Amino-6-(1-D-ribitylamino)uracil + L-3,4-Dihydroxybutan-2-one 4-phosphate <=> 6,7-Dimethyl-8-(D-ribityl)lumazine + 2 H2O + Orthophosphate (R04457, EC 2.5.1.78). Catalysed by 6,7-dimethyl-8-ribityllumazine synthase: ribH (NYZ99_06710).
  Thiamin monophosphate <=> Thiamin diphosphate. ATP + Thiamin monophosphate <=> ADP + Thiamin diphosphate (R00617, EC 2.7.4.16). Catalysed by thiamine-monophosphate kinase: thiL (NYZ99_20710).
  1,4-Dihydroxy-2-naphthoate + all-trans-Polyprenyl diphosphate <=> Demethylmenaquinol. all-trans-Polyprenyl diphosphate + 1,4-Dihydroxy-2-naphthoate <=> Demethylmenaquinol + Diphosphate + CO2 (R10757, EC 2.5.1.74). Catalysed by 1,4-dihydroxy-2-naphthoate polyprenyltransferase: menA (NYZ99_07535).
  Coproporphyrin III <=> Fe-coproporphyrin III. Fe-coproporphyrin III + 2 H+ <=> Coproporphyrin III + Fe2+ (R11329, EC 4.99.1.9). Catalysed by protoporphyrin/coproporphyrin ferrochelatase: hemH.
  3-Hydroxy-L-kynurenine <=> 3-Hydroxyanthranilate. 3-Hydroxy-L-kynurenine + H2O <=> 3-Hydroxyanthranilate + L-Alanine (R02668, EC 3.7.1.3). Catalysed by kynureninase: kynU (NYZ99_14085).
  Enzyme N6-(dihydrolipoyl)lysine <=> Enzyme N6-(lipoyl)lysine. Enzyme N6-(dihydrolipoyl)lysine + NAD+ <=> Enzyme N6-(lipoyl)lysine + NADH + H+ (R07618, EC 1.8.1.4). Catalysed by dihydrolipoyl dehydrogenase: lpdA.
  Oxaloacetate <=> Phosphoenolpyruvate. ATP + Oxaloacetate <=> ADP + Phosphoenolpyruvate + CO2 (R00341, EC 4.1.1.49). Catalysed by phosphoenolpyruvate carboxykinase (ATP): pckA (NYZ99_17945).
  D-Fructose 6-phosphate <=> D-Mannose 6-phosphate. D-Mannose 6-phosphate <=> D-Fructose 6-phosphate (R00772, EC 5.3.1.8). Catalysed by mannose-6-phosphate isomerase: NYZ99_13440.
  N-Acetyl-L-glutamate <=> N-Acetyl-L-glutamate 5-phosphate. ATP + N-Acetyl-L-glutamate <=> ADP + N-Acetyl-L-glutamate 5-phosphate (R02649, EC 2.7.2.8). Catalysed by acetylglutamate kinase: argB (NYZ99_17315).
  N-Acetyl-L-citrulline <=> L-Citrulline. N-Acetyl-L-citrulline + H2O <=> Acetate + L-Citrulline (R09107, EC 3.5.1.16). Catalysed by acetylornithine deacetylase: NYZ99_17320.
  N-(L-Arginino)succinate <=> L-Arginine + Fumarate. N-(L-Arginino)succinate <=> Fumarate + L-Arginine (R01086, EC 4.3.2.1). Catalysed by argininosuccinate lyase: argH (NYZ99_17325).
  Anthraniloyl-CoA <=> 2-Methylquinolin-4-ol. Anthraniloyl-CoA + 2 Malonyl-CoA <=> 2-Methylquinolin-4-ol + 3 CO2 + 3 CoA (R12049, EC 2.3.1.-). Catalysed by acyl carrier protein: NYZ99_09930.
  Indoleglycerol phosphate <=> Indole. Indoleglycerol phosphate <=> Indole + D-Glyceraldehyde 3-phosphate (R02340, EC 4.2.1.20). Catalysed by tryptophan synthase alpha chain: trpA (NYZ99_13725).
  3-Methyl-2-oxobutanoic acid <=> 2-Dehydropantoate. 5,10-Methylenetetrahydrofolate + 3-Methyl-2-oxobutanoic acid + H2O <=> Tetrahydrofolate + 2-Dehydropantoate (R01226, EC 2.1.2.11). Catalysed by 3-methyl-2-oxobutanoate hydroxymethyltransferase: panB (NYZ99_09625).
  5-O-(1-Carboxyvinyl)-3-phosphoshikimate <=> Chorismate. 5-O-(1-Carboxyvinyl)-3-phosphoshikimate <=> Chorismate + Orthophosphate (R01714, EC 4.2.3.5). Catalysed by chorismate synthase: aroC (NYZ99_09760).
  5,10-Methylenetetrahydrofolate <=> 5-Methyltetrahydrofolate. 5-Methyltetrahydrofolate + NAD+ <=> 5,10-Methylenetetrahydrofolate + NADH + H+ (R07168, EC 1.5.1.54). Catalysed by methylenetetrahydrofolate reductase (NADH): metF (NYZ99_14650).
  IMP <=> Inosine. IMP + H2O <=> Inosine + Orthophosphate (R01126, EC 3.1.3.5). Catalysed by 5'/3'-nucleotidase: surE (NYZ99_16955).
  AMP <=> Adenosine. AMP + H2O <=> Adenosine + Orthophosphate (R00183, EC 3.1.3.5). Catalysed by 5'/3'-nucleotidase: surE.
  Thiamin monophosphate <=> Thiamine. Thiamin monophosphate + H2O <=> Thiamine + Orthophosphate (R02135, EC 3.1.3.100). Catalysed by ribosome biogenesis GTPase / thiamine phosphate phosphatase: rsgA (NYZ99_11280), rsgA (NYZ99_14595).
  N-Carbamoyl-L-aspartate <=> (S)-Dihydroorotate. (S)-Dihydroorotate + H2O <=> N-Carbamoyl-L-aspartate (R01993, EC 3.5.2.3). Catalysed by dihydroorotase: NYZ99_07830.
  Orotate + 5-Phospho-alpha-D-ribose 1-diphosphate <=> Orotidine 5'-phosphate. Orotidine 5'-phosphate + Diphosphate <=> Orotate + 5-Phospho-alpha-D-ribose 1-diphosphate (R01870, EC 2.4.2.10). Catalysed by orotate phosphoribosyltransferase: pyrE (NYZ99_13835).
  Orotidine 5'-phosphate <=> UMP. Orotidine 5'-phosphate <=> UMP + CO2 (R00965, EC 4.1.1.23). Catalysed by orotidine-5'-phosphate decarboxylase: pyrF (NYZ99_05115).
  N-Formimino-L-glutamate <=> L-Glutamate. N-Formimino-L-glutamate + H2O <=> L-Glutamate + Formamide (R02285, EC 3.5.3.8). Catalysed by formiminoglutamase: hutG (NYZ99_02310).
  L-Threonine <=> 2-Oxobutanoate. L-Threonine <=> 2-Oxobutanoate + Ammonia (R00996, EC 4.3.1.19). Catalysed by threonine dehydratase: ilvA (NYZ99_08130).
  L-Cystathionine <=> L-Cysteine. L-Cystathionine + H2O <=> L-Cysteine + Ammonia + 2-Oxobutanoate (R01001, EC 4.4.1.1). Catalysed by cystathionine gamma-lyase: NYZ99_08650.
  dUTP <=> dUMP. dUTP + H2O <=> dUMP + Diphosphate (R02100, EC 3.6.1.23). Catalysed by dUTP diphosphatase: dut (NYZ99_20455).
  dUMP <=> dTMP. dUMP + 5,10-Methylenetetrahydrofolate <=> Dihydrofolate + dTMP (R02101, EC 2.1.1.45). Catalysed by thymidylate synthase: NYZ99_14930.
  Anthranilate <=> N-(5-Phospho-D-ribosyl)anthranilate. N-(5-Phospho-D-ribosyl)anthranilate + Diphosphate <=> Anthranilate + 5-Phospho-alpha-D-ribose 1-diphosphate (R01073, EC 2.4.2.18). Catalysed by anthranilate phosphoribosyltransferase: trpD (NYZ99_13705).
  1-(2-Carboxyphenylamino)-1-deoxy-D-ribulose 5-phosphate <=> Indoleglycerol phosphate. 1-(2-Carboxyphenylamino)-1-deoxy-D-ribulose 5-phosphate <=> Indoleglycerol phosphate + CO2 + H2O (R03508, EC 4.1.1.48). Catalysed by indole-3-glycerol phosphate synthase: trpC (NYZ99_13710).
  Indoleglycerol phosphate <=> L-Tryptophan. L-Serine + Indoleglycerol phosphate <=> L-Tryptophan + D-Glyceraldehyde 3-phosphate + H2O (R02722, EC 4.2.1.20). Catalysed by tryptophan synthase alpha chain: trpA.
  N-Acetylornithine <=> L-Ornithine. N-Acetylornithine + H2O <=> Acetate + L-Ornithine (R00669, EC 3.5.1.16). Catalysed by acetylornithine deacetylase: NYZ99_17320.
  D-Mannonate <=> 2-Dehydro-3-deoxy-D-gluconate. D-Mannonate <=> 2-Dehydro-3-deoxy-D-gluconate + H2O (R05606, EC 4.2.1.8). Catalysed by mannonate dehydratase: uxuA (NYZ99_06325).
  3-(4-Hydroxyphenyl)pyruvate <=> Homogentisate. 3-(4-Hydroxyphenyl)pyruvate + Oxygen <=> Homogentisate + CO2 (R02521, EC 1.13.11.27). Catalysed by 4-hydroxyphenylpyruvate dioxygenase: hppD (NYZ99_16245).
  (R)-Pantoate + beta-Alanine <=> Pantothenate. ATP + (R)-Pantoate + beta-Alanine <=> AMP + Diphosphate + Pantothenate (R02473, EC 6.3.2.1). Catalysed by pantoate--beta-alanine ligase: panC (NYZ99_18375).
  L-Ribulose 5-phosphate <=> D-Xylulose 5-phosphate (R05850, EC 5.1.3.4). Catalysed by L-ribulose-5-phosphate 4-epimerase: NYZ99_04680.
  Precursor Z <=> Molybdopterin. Precursor Z + 2 Thiocarboxy-[sulfur-carrier protein] <=> Molybdopterin + 2 Sulfur-carrier protein (R09395, EC 2.8.1.12). Catalysed by molybdopterin synthase catalytic subunit: NYZ99_06570.
  L-Serine <=> Pyruvate. L-Serine <=> Pyruvate + Ammonia (R00220, EC 4.3.1.19). Catalysed by threonine dehydratase: ilvA.
  8-Amino-7-(carboxyamino)nonanoate <=> Dethiobiotin. 8-Amino-7-(carboxyamino)nonanoate + ATP <=> Dethiobiotin + ADP + Orthophosphate (R12934, EC 6.3.3.3). Catalysed by dethiobiotin synthetase: bioD.
  Decaprenol phosphate + UDP-N-acetyl-D-glucosamine <=> GlcNAc-pyrophosphoryldecaprenol. UDP-N-acetyl-D-glucosamine + Decaprenol phosphate <=> UMP + GlcNAc-pyrophosphoryldecaprenol (R12075, EC 2.7.8.35). Catalysed by UDP-GlcNAc:undecaprenyl-phosphate/decaprenyl-phosphate GlcNAc-1-phosphate transferase: NYZ99_20250.
  UMP <=> UDP. ATP + UMP <=> ADP + UDP (R00158, EC 2.7.4.22). Catalysed by uridylate kinase: pyrH (NYZ99_02725).
  L-Glutamate <=> L-Glutamyl 5-phosphate. ATP + L-Glutamate <=> ADP + L-Glutamyl 5-phosphate (R00239, EC 2.7.2.11). Catalysed by glutamate 5-kinase: proB (NYZ99_16735).
  (R)-2-Methylmalate <=> 2-Methylmaleate. (R)-2-Methylmalate <=> 2-Methylmaleate + H2O (R03896, EC 4.2.1.35). Catalysed by 3-isopropylmalate/(R)-2-methylmalate dehydratase small subunit: leuD.
  2-Methylmaleate <=> D-erythro-3-Methylmalate. 2-Methylmaleate + H2O <=> D-erythro-3-Methylmalate (R03898, EC 4.2.1.35). Catalysed by 3-isopropylmalate/(R)-2-methylmalate dehydratase small subunit: leuD.
  D-erythro-3-Methylmalate <=> 2-Oxobutanoate. 2-Oxobutanoate + CO2 + NADH + H+ <=> D-erythro-3-Methylmalate + NAD+ (R00994, EC 1.1.1.85). Catalysed by 3-isopropylmalate dehydrogenase: leuB.
  UDP-alpha-D-galactose <=> UDP-glucose. UDP-glucose <=> UDP-alpha-D-galactose (R00291, EC 5.1.3.2). Catalysed by UDP-glucose 4-epimerase: galE (NYZ99_02625).
  2-Oxo-2,3-dihydrofuran-5-acetate <=> 3-Oxoadipate. 2-Oxo-2,3-dihydrofuran-5-acetate + H2O <=> 3-Oxoadipate (R02991, EC 3.1.1.24). Catalysed by 3-oxoadipate enol-lactonase / 4-carboxymuconolactone decarboxylase: pcaD (NYZ99_12265).
  GMP <=> Guanosine. GMP + H2O <=> Guanosine + Orthophosphate (R01227, EC 3.1.3.5). Catalysed by 5'/3'-nucleotidase: surE.
  delta-Carotene <=> alpha-Carotene (R06962, EC 5.5.1.19). Catalysed by lycopene beta-cyclase: NYZ99_00670.
  3-Phospho-D-glycerate <=> 3-Phosphonooxypyruvate. 3-Phospho-D-glycerate + NAD+ <=> 3-Phosphonooxypyruvate + NADH + H+ (R01513, EC 1.1.1.95). Catalysed by D-3-phosphoglycerate dehydrogenase / 2-oxoglutarate reductase: NYZ99_01220.
  L-Ornithine <=> D-Ornithine (R00672, EC 5.1.1.10). Catalysed by amino-acid racemase: NYZ99_09040.
  L-Glutamate 5-semialdehyde <=> L-Glutamate. L-Glutamate 5-semialdehyde + NADP+ + H2O <=> L-Glutamate + NADPH + H+ (R13148, EC 1.2.1.88). Catalysed by 1-pyrroline-5-carboxylate dehydrogenase: pruA (NYZ99_14265).
  myo-Inositol <=> D-Glucuronate. myo-Inositol + Oxygen <=> D-Glucuronate + H2O (R01184, EC 1.13.99.1). Catalysed by inositol oxygenase: NYZ99_13325.
  2-Oxoadipate <=> Glutaryl-CoA. 2-Oxoadipate + CoA + NAD+ <=> Glutaryl-CoA + CO2 + NADH + H+ (R01933, EC 1.2.1.-). Catalysed by dihydrolipoyl dehydrogenase: lpdA.
  (2E)-Octadecenoyl-[acp] <=> Octadecanoyl-[acyl-carrier protein]. (2E)-Octadecenoyl-[acp] + NADH + H+ <=> Octadecanoyl-[acyl-carrier protein] + NAD+ (R07765, EC 1.3.1.9). Catalysed by enoyl-[acyl-carrier protein] reductase I: NYZ99_09350.
  Hexadecanoyl-[acp] <=> Hexadecenoyl-[acyl-carrier protein]. Hexadecanoyl-[acp] + 2 Reduced ferredoxin + Oxygen + 2 H+ <=> Hexadecenoyl-[acyl-carrier protein] + 2 Oxidized ferredoxin + 2 H2O (R08161, EC 1.14.19.2). Catalysed by acyl-[acyl-carrier protein] desaturase: NYZ99_18815.
  2,5-Dichloro-4-oxohex-2-enedioate <=> 2,5-Dichloro-carboxymethylenebut-2-en-4-olide. 2,5-Dichloro-carboxymethylenebut-2-en-4-olide + H2O <=> 2,5-Dichloro-4-oxohex-2-enedioate (R06835, EC 3.1.1.45). Catalysed by carboxymethylenebutenolidase: NYZ99_11880.
  2-Oxoglutaramate <=> 2-Oxoglutarate. 2-Oxoglutaramate + H2O <=> 2-Oxoglutarate + Ammonia (R00269, EC 3.5.1.3). Catalysed by omega-amidase: NYZ99_18455.
  L-Glutamate <=> D-Glutamate (R00260, EC 5.1.1.3). Catalysed by glutamate racemase: murI (NYZ99_14970).
  L-Glutamate <=> (S)-1-Pyrroline-5-carboxylate. (S)-1-Pyrroline-5-carboxylate + NAD+ + 2 H2O <=> L-Glutamate + NADH + H+ (R00707, EC 1.2.1.88). Catalysed by 1-pyrroline-5-carboxylate dehydrogenase: pruA.
  L-erythro-4-Hydroxyglutamate <=> L-1-Pyrroline-3-hydroxy-5-carboxylate. L-1-Pyrroline-3-hydroxy-5-carboxylate + NAD+ + 2 H2O <=> L-erythro-4-Hydroxyglutamate + NADH + H+ (R04444, EC 1.2.1.88). Catalysed by 1-pyrroline-5-carboxylate dehydrogenase: pruA.
  L-erythro-4-Hydroxyglutamate <=> L-1-Pyrroline-3-hydroxy-5-carboxylate. L-1-Pyrroline-3-hydroxy-5-carboxylate + NADP+ + 2 H2O <=> L-erythro-4-Hydroxyglutamate + NADPH + H+ (R04445, EC 1.2.1.88). Catalysed by 1-pyrroline-5-carboxylate dehydrogenase: pruA.
  L-erythro-4-Hydroxyglutamate <=> L-4-Hydroxyglutamate semialdehyde. L-erythro-4-Hydroxyglutamate + NADH + H+ <=> L-4-Hydroxyglutamate semialdehyde + NAD+ + H2O (R05051, EC 1.2.1.88). Catalysed by 1-pyrroline-5-carboxylate dehydrogenase: pruA.
  (4R)-4-Hydroxy-2-oxoglutarate <=> L-erythro-4-Hydroxyglutamate. D-Aspartate + (4R)-4-Hydroxy-2-oxoglutarate <=> Oxaloacetate + L-erythro-4-Hydroxyglutamate (R05053, EC 2.6.1.21). Catalysed by D-alanine transaminase: NYZ99_10190.
  Pyruvate <=> Acetyl-CoA. Pyruvate + CoA + NAD+ <=> Acetyl-CoA + CO2 + NADH + H+ (R00209, EC 1.2.1.104). Catalysed by pyruvate dehydrogenase E1 component subunit alpha: pdhA (NYZ99_15025); dihydrolipoyl dehydrogenase: lpdA.
  Pyruvate <=> L-Cysteine. L-Cysteine + H2O <=> Hydrogen sulfide + Pyruvate + Ammonia (R00782, EC 4.4.1.1). Catalysed by cystathionine gamma-lyase: NYZ99_08650.
  L-Cystine <=> Thiocysteine. L-Cystine + H2O <=> Pyruvate + Ammonia + Thiocysteine (R02408, EC 4.4.1.1). Catalysed by cystathionine gamma-lyase: NYZ99_08650.
  Pyruvate <=> D-Alanine. D-Alanine + 2-Oxoglutarate <=> Pyruvate + D-Glutamate (R01148, EC 2.6.1.21). Catalysed by D-alanine transaminase: NYZ99_10190.
  Pyruvate <=> D-Alanine. D-Amino acid + Pyruvate <=> 2-Oxo acid + D-Alanine (R01344, EC 2.6.1.21). Catalysed by D-alanine transaminase: NYZ99_10190.
  L-Cysteine <=> D-Cysteine (R00903, EC 5.1.1.10). Catalysed by amino-acid racemase: NYZ99_09040.
  2-Oxoglutarate <=> Succinyl-CoA. 2-Oxoglutarate + CoA + NAD+ <=> Succinyl-CoA + CO2 + NADH + H+ (R08549, EC 1.2.1.105). Catalysed by dihydrolipoyl dehydrogenase: lpdA.
  L-Glutamine <=> D-Glutamine (R00579, EC 5.1.1.10). Catalysed by amino-acid racemase: NYZ99_09040.
  Phenylpyruvate <=> 2-Hydroxyphenylacetate. Phenylpyruvate + Oxygen <=> 2-Hydroxyphenylacetate + CO2 (R01372, EC 1.13.11.27). Catalysed by 4-hydroxyphenylpyruvate dioxygenase: hppD.
  D-Phenylalanine <=> Phenylpyruvate. D-Phenylalanine + 2-Oxoglutarate <=> Phenylpyruvate + D-Glutamate (R01582, EC 2.6.1.21). Catalysed by D-alanine transaminase: NYZ99_10190.
  Itaconate <=> Itaconyl-CoA. ATP + Itaconate + CoA <=> ADP + Orthophosphate + Itaconyl-CoA (R02404, EC 6.2.1.5). Catalysed by succinyl-CoA synthetase alpha subunit: sucD; succinyl-CoA synthetase beta subunit: sucC.
  GTP <=> Guanosine 3'-diphosphate 5'-triphosphate. ATP + GTP <=> AMP + Guanosine 3'-diphosphate 5'-triphosphate (R00429, EC 2.7.6.5). Catalysed by GTP diphosphokinase / guanosine-3',5'-bis(diphosphate) 3'-diphosphatase: NYZ99_06545.
  Guanosine 3',5'-bis(diphosphate) <=> GDP. Guanosine 3',5'-bis(diphosphate) + H2O <=> GDP + Diphosphate (R00336, EC 3.1.7.2). Catalysed by GTP diphosphokinase / guanosine-3',5'-bis(diphosphate) 3'-diphosphatase: NYZ99_06545.
  Xanthosine 5'-phosphate <=> Xanthosine. Xanthosine 5'-phosphate + H2O <=> Xanthosine + Orthophosphate (R02719, EC 3.1.3.5). Catalysed by 5'/3'-nucleotidase: surE.
  dGTP <=> Deoxyguanosine. dGTP + H2O <=> Deoxyguanosine + Triphosphate (R01856, EC 3.1.5.1). Catalysed by dGTPase: dgt (NYZ99_00440).
  Deoxyguanosine <=> dGMP. dGMP + H2O <=> Deoxyguanosine + Orthophosphate (R01968, EC 3.1.3.5). Catalysed by 5'/3'-nucleotidase: surE.
  Tetrahydrofolate <=> 10-Formyltetrahydrofolate. L-Methionyl-tRNA + 10-Formyltetrahydrofolate <=> Tetrahydrofolate + N-Formylmethionyl-tRNA (R03940, EC 2.1.2.9). Catalysed by methionyl-tRNA formyltransferase: fmt (NYZ99_08485).
  AMP <=> Adenine. AMP + Diphosphate <=> Adenine + 5-Phospho-alpha-D-ribose 1-diphosphate (R00190, EC 2.4.2.7). Catalysed by adenine phosphoribosyltransferase: NYZ99_05035.
  dAMP <=> Deoxyadenosine. dAMP + H2O <=> Deoxyadenosine + Orthophosphate (R02088, EC 3.1.3.5). Catalysed by 5'/3'-nucleotidase: surE.
  dAMP <=> Deoxyadenosine. ATP + Deoxyadenosine <=> ADP + dAMP (R02089, EC 2.7.1.76). Catalysed by deoxyadenosine/deoxycytidine kinase: NYZ99_14855.
  1-(5'-Phosphoribosyl)-5-amino-4-imidazolecarboxamide <=> 5-Amino-4-imidazolecarboxyamide. 1-(5'-Phosphoribosyl)-5-amino-4-imidazolecarboxamide + Diphosphate <=> 5-Amino-4-imidazolecarboxyamide + 5-Phospho-alpha-D-ribose 1-diphosphate (R04378, EC 2.4.2.7). Catalysed by adenine phosphoribosyltransferase: NYZ99_05035.
  Dimethylallyl diphosphate <=> tRNA containing 6-isopentenyladenosine. Dimethylallyl diphosphate + tRNA adenine <=> Diphosphate + tRNA containing 6-isopentenyladenosine (R01122, EC 2.5.1.75). Catalysed by tRNA dimethylallyltransferase: miaA (NYZ99_09390).
  D-Fructose 1-phosphate <=> Glycerone phosphate. D-Fructose 1-phosphate <=> Glycerone phosphate + D-Glyceraldehyde (R02568, EC 4.1.2.13). Catalysed by fructose-bisphosphate aldolase, class II: fbaA.
  CMP <=> Cytidine. CMP + H2O <=> Cytidine + Orthophosphate (R00511, EC 3.1.3.5). Catalysed by 5'/3'-nucleotidase: surE.
  CMP <=> Cytidine. ATP + Cytidine <=> ADP + CMP (R00513, EC 2.7.1.48). Catalysed by uridine kinase: udk (NYZ99_06780), NYZ99_09215.
  CMP <=> Cytidine. UTP + Cytidine <=> UDP + CMP (R00516). Catalysed by uridine kinase: udk, NYZ99_09215.
  CMP <=> Cytidine. GTP + Cytidine <=> GDP + CMP (R00517, EC 2.7.1.48). Catalysed by uridine kinase: udk, NYZ99_09215.
  CMP <=> Cytidine. dATP + Cytidine <=> dADP + CMP (R01548). Catalysed by uridine kinase: udk, NYZ99_09215.
  CMP <=> Cytidine. dGTP + Cytidine <=> dGDP + CMP (R02091). Catalysed by uridine kinase: udk, NYZ99_09215.
  CMP <=> Cytidine. dCTP + Cytidine <=> dCDP + CMP (R02371). Catalysed by uridine kinase: udk, NYZ99_09215.
  CMP <=> Cytidine. dUTP + Cytidine <=> dUDP + CMP (R02372). Catalysed by uridine kinase: udk, NYZ99_09215.
  CDP <=> CMP. ATP + CMP <=> ADP + CDP (R00512, EC 2.7.4.25). Catalysed by CMP/dCMP kinase: cmk (NYZ99_12830).
  D-Lysine <=> 6-Amino-2-oxohexanoate. D-Lysine + 2-Oxo acid <=> 6-Amino-2-oxohexanoate + D-Amino acid (R02851, EC 2.6.1.21). Catalysed by D-alanine transaminase: NYZ99_10190.
  L-Serine <=> D-Serine (R00589, EC 5.1.1.10). Catalysed by amino-acid racemase: NYZ99_09040.
  Chitobiose <=> N-Acetyl-D-glucosamine. Chitobiose + H2O <=> 2 N-Acetyl-D-glucosamine (R00022, EC 3.2.1.52). Catalysed by beta-N-acetylhexosaminidase: NYZ99_06815.
  Protoporphyrin <=> Magnesium protoporphyrin. ATP + Protoporphyrin + Magnesium cation + H2O <=> ADP + Orthophosphate + Magnesium protoporphyrin + 2 H+ (R03877, EC 6.6.1.1). Catalysed by magnesium chelatase subunit I: NYZ99_10505.
  Hydroxyproline <=> L-1-Pyrroline-3-hydroxy-5-carboxylate. Hydroxyproline + NAD+ <=> L-1-Pyrroline-3-hydroxy-5-carboxylate + NADH + H+ (R03291, EC 1.5.1.2). Catalysed by pyrroline-5-carboxylate reductase: proC.
  Hydroxyproline <=> L-1-Pyrroline-3-hydroxy-5-carboxylate. Hydroxyproline + NADP+ <=> L-1-Pyrroline-3-hydroxy-5-carboxylate + NADPH + H+ (R03293, EC 1.5.1.2). Catalysed by pyrroline-5-carboxylate reductase: proC.
  UMP <=> Uridine. UMP + H2O <=> Uridine + Orthophosphate (R00963, EC 3.1.3.5). Catalysed by 5'/3'-nucleotidase: surE.
  UMP <=> Uracil. UMP + Diphosphate <=> Uracil + 5-Phospho-alpha-D-ribose 1-diphosphate (R00966, EC 2.4.2.9). Catalysed by uracil phosphoribosyltransferase: upp (NYZ99_16365).
  UMP <=> Uridine. UTP + Uridine <=> UDP + UMP (R00967). Catalysed by uridine kinase: udk, NYZ99_09215.
  UMP <=> Uridine. GTP + Uridine <=> GDP + UMP (R00968, EC 2.7.1.48). Catalysed by uridine kinase: udk, NYZ99_09215.
  UMP <=> Uridine. ITP + Uridine <=> IDP + UMP (R00970). Catalysed by uridine kinase: udk, NYZ99_09215.
  UMP <=> Uridine. dGTP + Uridine <=> dGDP + UMP (R01880). Catalysed by uridine kinase: udk, NYZ99_09215.
  UMP <=> Uridine. dTTP + Uridine <=> dTDP + UMP (R02097). Catalysed by uridine kinase: udk, NYZ99_09215.
  UMP <=> Uridine. dCTP + Uridine <=> dCDP + UMP (R02327). Catalysed by uridine kinase: udk, NYZ99_09215.
  UMP <=> Uridine. dUTP + Uridine <=> dUDP + UMP (R02332). Catalysed by uridine kinase: udk, NYZ99_09215.
  Thiamin diphosphate <=> Thiamin monophosphate. Thiamin diphosphate + H2O <=> Thiamin monophosphate + Orthophosphate (R00615, EC 3.6.1.-). Catalysed by ribosome biogenesis GTPase / thiamine phosphate phosphatase: rsgA.
  Links Ubiquinol and Ubiquinone. 2 Ubiquinol + Oxygen + 4 H+ <=> 2 Ubiquinone + 2 H2O + 4 H+ (R11325, EC 7.1.1.7). Catalysed by cytochrome bd ubiquinol oxidase subunit II: cydB (NYZ99_12045).
  L-Formylkynurenine <=> Formylanthranilate. L-Formylkynurenine + H2O <=> Formylanthranilate + L-Alanine (R03936, EC 3.7.1.3). Catalysed by kynureninase: kynU.
  Anthranilate <=> L-Kynurenine. L-Kynurenine + H2O <=> Anthranilate + L-Alanine (R00987, EC 3.7.1.3). Catalysed by kynureninase: kynU.
  Nicotinate D-ribonucleotide <=> Nicotinate D-ribonucleoside. Nicotinate D-ribonucleotide + H2O <=> Nicotinate D-ribonucleoside + Orthophosphate (R03346, EC 3.1.3.5). Catalysed by 5'/3'-nucleotidase: surE.
  dCDP <=> dCMP. ATP + dCMP <=> ADP + dCDP (R01665, EC 2.7.4.25). Catalysed by CMP/dCMP kinase: cmk.
  L-Alanine <=> D-Alanine (R00401, EC 5.1.1.1). Catalysed by alanine racemase: alr (NYZ99_19220).
  L-Arginine <=> D-Arginine (R00567, EC 5.1.1.10). Catalysed by amino-acid racemase: NYZ99_09040.
  D-Arginine <=> 5-Guanidino-2-oxopentanoate. D-Arginine + 2-Oxo acid <=> 5-Guanidino-2-oxopentanoate + D-Amino acid (R02924, EC 2.6.1.21). Catalysed by D-alanine transaminase: NYZ99_10190.
  Indole <=> L-Tryptophan. L-Serine + Indole <=> L-Tryptophan + H2O (R00674, EC 4.2.1.20). Catalysed by tryptophan synthase alpha chain: trpA.
  Thymidine <=> dTMP. dTMP + H2O <=> Thymidine + Orthophosphate (R01569, EC 3.1.3.5). Catalysed by 5'/3'-nucleotidase: surE.
  7,8-Diaminononanoate <=> 8-Amino-7-(carboxyamino)nonanoate. 7,8-Diaminononanoate + CO2 <=> 8-Amino-7-(carboxyamino)nonanoate (R12933, EC 6.3.3.3). Catalysed by dethiobiotin synthetase: bioD.
  HCO3- <=> CO2. HCO3- + H+ <=> CO2 + H2O (R10092, EC 4.2.1.1). Catalysed by carbonic anhydrase: NYZ99_18935.
  Starch <=> Dextrin. Starch <=> Dextrin + Maltose (R02112, EC 3.2.1.1). Catalysed by alpha-amylase: NYZ99_10850.
  Maltodextrin <=> Maltose. Maltodextrin + H2O <=> Maltose (R11262, EC 3.2.1.1). Catalysed by alpha-amylase: NYZ99_10850.
  4a-Hydroxytetrahydrobiopterin <=> Dihydrobiopterin. 4a-Hydroxytetrahydrobiopterin <=> Dihydrobiopterin + H2O (R04734, EC 4.2.1.96). Catalysed by 4a-hydroxytetrahydrobiopterin dehydratase: NYZ99_12620.
  D-Galactaro-1,4-lactone <=> 5-Dehydro-4-deoxy-D-glucarate (R10847, EC 5.5.1.27). Catalysed by D-galactarolactone cycloisomerase: NYZ99_01230.
  L-Glutamate 5-semialdehyde <=> L-Glutamate. L-Glutamate 5-semialdehyde + NAD+ + H2O <=> L-Glutamate + NADH + H+ (R00245, EC 1.2.1.88). Catalysed by 1-pyrroline-5-carboxylate dehydrogenase: pruA.
  sn-Glycerol 3-phosphate <=> Glycerone phosphate. sn-Glycerol 3-phosphate + NAD+ <=> Glycerone phosphate + NADH + H+ (R00842, EC 1.1.1.94). Catalysed by glycerol-3-phosphate dehydrogenase (NAD(P)+): NYZ99_18730.
  sn-Glycerol 3-phosphate <=> Glycerone phosphate. sn-Glycerol 3-phosphate + NADP+ <=> Glycerone phosphate + NADPH + H+ (R00844, EC 1.1.1.94). Catalysed by glycerol-3-phosphate dehydrogenase (NAD(P)+): NYZ99_18730.
  1,2-Diacyl-sn-glycerol <=> Phosphatidate. ATP + 1,2-Diacyl-sn-glycerol <=> ADP + Phosphatidate (R02240, EC 2.7.1.107). Catalysed by diacylglycerol kinase (ATP): NYZ99_07945.
  N-Acetyl-D-glucosamine 6-phosphate <=> N-Acetylmuramic acid 6-phosphate. (R)-Lactate + N-Acetyl-D-glucosamine 6-phosphate <=> N-Acetylmuramic acid 6-phosphate + H2O (R08555, EC 4.2.1.126). Catalysed by N-acetylmuramic acid 6-phosphate etherase: murQ (NYZ99_06850).
  D-Ornithine <=> 5-Amino-2-oxopentanoic acid. D-Ornithine + 2-Oxo acid <=> 5-Amino-2-oxopentanoic acid + D-Amino acid (R02459, EC 2.6.1.21). Catalysed by D-alanine transaminase: NYZ99_10190.
  D-Ribose <=> D-Ribose 5-phosphate. ATP + D-Ribose <=> ADP + D-Ribose 5-phosphate (R01051, EC 2.7.1.15). Catalysed by ribokinase: rbsK (NYZ99_01550).
  2-Oxosuccinamate <=> Oxaloacetate. 2-Oxosuccinamate + H2O <=> Oxaloacetate + Ammonia (R00348, EC 3.5.1.3). Catalysed by omega-amidase: NYZ99_18455.
  Acyl-[acyl-carrier protein] <=> trans-2,3-Dehydroacyl-[acyl-carrier protein]. Acyl-[acyl-carrier protein] + NADP+ <=> trans-2,3-Dehydroacyl-[acyl-carrier protein] + NADPH + H+ (R01404, EC 1.3.1.10). Catalysed by enoyl-[acyl-carrier protein] reductase I: NYZ99_09350.
  Deoxycytidine <=> dCMP. dCMP + H2O <=> Deoxycytidine + Orthophosphate (R01664, EC 3.1.3.5). Catalysed by 5'/3'-nucleotidase: surE.
  Deoxycytidine <=> dCMP. ATP + Deoxycytidine <=> ADP + dCMP (R01666, EC 2.7.1.74). Catalysed by deoxyadenosine/deoxycytidine kinase: NYZ99_14855.
  Nicotinamide-beta-riboside <=> Nicotinamide D-ribonucleotide. Nicotinamide D-ribonucleotide + H2O <=> Nicotinamide-beta-riboside + Orthophosphate (R02323, EC 3.1.3.5). Catalysed by 5'/3'-nucleotidase: surE.
  Nicotinamide D-ribonucleotide <=> NAD+. ATP + Nicotinamide D-ribonucleotide <=> Diphosphate + NAD+ (R00137, EC 2.7.7.18). Catalysed by nicotinate-nucleotide adenylyltransferase: nadD.
  L-Rhamnose <=> L-Rhamnulose (R02437, EC 5.3.1.14). Catalysed by L-rhamnose isomerase / sugar isomerase: NYZ99_03250.
  Deoxyuridine <=> dUMP. dUMP + H2O <=> Deoxyuridine + Orthophosphate (R02102, EC 3.1.3.5). Catalysed by 5'/3'-nucleotidase: surE.
  (R)-S-Lactoylglutathione <=> Methylglyoxal. (R)-S-Lactoylglutathione <=> Glutathione + Methylglyoxal (R02530, EC 4.4.1.5). Catalysed by lactoylglutathione lyase: NYZ99_19165.
  2-Deoxy-D-ribose 5-phosphate <=> Deoxyribose. 2-Deoxy-D-ribose 5-phosphate + ADP <=> Deoxyribose + ATP (R02750, EC 2.7.1.15). Catalysed by ribokinase: rbsK.
  (3R)-3-Hydroxyacyl-[acyl-carrier protein] <=> trans-2,3-Dehydroacyl-[acyl-carrier protein]. (3R)-3-Hydroxyacyl-[acyl-carrier protein] <=> trans-2,3-Dehydroacyl-[acyl-carrier protein] + H2O (R10208, EC 4.2.1.59). Catalysed by UDP-3-O-[3-hydroxymyristoyl] N-acetylglucosamine deacetylase / 3-hydroxyacyl-[acyl-carrier-protein] dehydratase: NYZ99_08940.
  2-Carboxy-2,5-dihydro-5-oxofuran-2-acetate <=> 3-Carboxy-cis,cis-muconate (R03307, EC 5.5.1.2). Catalysed by 3-carboxy-cis,cis-muconate cycloisomerase: pcaB (NYZ99_12270).
  2-Carboxy-2,5-dihydro-5-oxofuran-2-acetate <=> 2-Oxo-2,3-dihydrofuran-5-acetate. 2-Carboxy-2,5-dihydro-5-oxofuran-2-acetate <=> 2-Oxo-2,3-dihydrofuran-5-acetate + CO2 (R03470, EC 4.1.1.44). Catalysed by 3-oxoadipate enol-lactonase / 4-carboxymuconolactone decarboxylase: pcaD.
  3'-AMP <=> Adenosine. 3'-AMP + H2O <=> Adenosine + Orthophosphate (R01562, EC 3.1.3.6). Catalysed by 5'/3'-nucleotidase: surE.
  3'-UMP <=> Uridine. 3'-UMP + H2O <=> Uridine + Orthophosphate (R01877, EC 3.1.3.6). Catalysed by 5'/3'-nucleotidase: surE.
  D-Allose 6-phosphate <=> D-Allulose 6-phosphate (R09030, EC 5.3.1.6). Catalysed by ribose 5-phosphate isomerase B: rpiB.
  3'-CMP <=> Cytidine. 3'-CMP + H2O <=> Cytidine + Orthophosphate (R02370, EC 3.1.3.6). Catalysed by 5'/3'-nucleotidase: surE.
  Se-Methyl-L-selenocysteine <=> Methaneselenol. Se-Methyl-L-selenocysteine + H2O <=> Pyruvate + Ammonia + Methaneselenol (R09366, EC 4.4.1.1). Catalysed by cystathionine gamma-lyase: NYZ99_08650.
  L-Selenomethionine <=> Methaneselenol. L-Selenomethionine + H2O <=> Methaneselenol + Ammonia + 2-Oxobutanoate (R04770, EC 4.4.1.1). Catalysed by cystathionine gamma-lyase: NYZ99_08650.
  Guanosine 3'-phosphate <=> Guanosine. Guanosine 3'-phosphate + H2O <=> Guanosine + Orthophosphate (R02148, EC 3.1.3.6). Catalysed by 5'/3'-nucleotidase: surE.
  cis-2-Chloro-4-carboxymethylenebut-2-en-1,4-olide <=> 2-Chloromaleylacetate. cis-2-Chloro-4-carboxymethylenebut-2-en-1,4-olide + H2O <=> 2-Chloromaleylacetate (R05511, EC 3.1.1.45). Catalysed by carboxymethylenebutenolidase: NYZ99_11880.
  4-Fluoromuconolactone <=> 2-Maleylacetate. 4-Fluoromuconolactone + H2O <=> 2-Maleylacetate + Hydrofluoric acid (R08121, EC 3.1.1.45). Catalysed by carboxymethylenebutenolidase: NYZ99_11880.

[Other genes on the map]
  NYZ99_02255: c-type cytochrome [K00406]
  NYZ99_02260: CcoQ/FixQ family Cbb3-type cytochrome c oxidase assembly chaperone [K00407]
  atpB (NYZ99_20410): F-type H+-transporting ATPase subunit a [K02108]
  NYZ99_20420: F0F1 ATP synthase subunit B [K02109]
  atpH (NYZ99_20425): F-type H+-transporting ATPase subunit delta [K02113]
  atpG (NYZ99_20435): F-type H+-transporting ATPase subunit gamma [K02115]

[Modules complete in this genome]
  CMP-KDO biosynthesis, ribulose-5P => CMP-KDO (M00063)
  Pentose phosphate pathway, non-oxidative phase, fructose-6P => ribose-5P (M00007)
  Coenzyme A biosynthesis, pantothenate => CoA (M00120)
  Fatty acid biosynthesis, elongation (M00083)
  Zeaxanthin biosynthesis, lycopene => beta-carotene => zeaxanthin (M01045)
